One subsystem of Path2Models BMID000000141226, a genome-scale metabolic model of Desulfovibrio aespoeensis (strain ATCC 700646 / DSM 10631 / Aspo-2): 4 reactions and 12 genes.
The model assigns no subsystems; reactions are grouped by the KEGG pathway of their KEGG reaction, so a group may be only a fragment of its pathway. Arrows are two-way because the pipeline did not curate directions.

- H(+) + dTDP-4-dehydro-6-deoxy-L-mannose(2-) + NADPH <-> NADP(+) + dTDP-6-deoxy-beta-L-mannose in the intracellular. dTDP-6-deoxy-L-talose:NADP+ 4-oxidoreductase (EC 1.1.1.133, 1.1.1.134), encoded by Daes_1317 or MetaCyc_GH9Z_1341_MONOMER.
- dTDP-4-dehydro-6-deoxy-L-mannose(2-) <-> dTDP-4-dehydro-6-deoxy-alpha-D-glucose in the intracellular. dTDP-4-dehydro-6-deoxy-D-glucose 3,5-epimerase (EC 5.1.3.13), encoded by Daes_2107 or Daes_3270 or MetaCyc_GH9Z_2152_MONOMER or MetaCyc_GH9Z_3332_MONOMER.
- H2O + dTDP-4-dehydro-6-deoxy-alpha-D-glucose <-> dTDP-alpha-D-glucose in the intracellular. dTDPglucose 4,6-hydro-lyase (EC 4.2.1.46), encoded by Daes_1284 or Daes_1318 or MetaCyc_GH9Z_1342_MONOMER.
- H(+) + diphosphate(3-) + dTDP-alpha-D-glucose <-> H(+) + dTTP(3-) + alpha-D-glucose 1-phosphate(2-) in the intracellular. dTTP:alpha-D-glucose-1-phosphate thymidylyltransferase (EC 2.7.7.24, 2.7.7.33), encoded by Daes_1930 or MetaCyc_GH9Z_751_MONOMER or MetaCyc_GH9Z_1973_MONOMER.

Genes: Daes_1317, MetaCyc_GH9Z_1341_MONOMER, Daes_2107, Daes_3270, MetaCyc_GH9Z_2152_MONOMER, MetaCyc_GH9Z_3332_MONOMER, Daes_1284, Daes_1318, MetaCyc_GH9Z_1342_MONOMER, Daes_1930, MetaCyc_GH9Z_751_MONOMER, MetaCyc_GH9Z_1973_MONOMER

Subsystem: Polyketide sugar unit biosynthesis